Pentose phosphate pathway in Priestia megaterium
Subsystem of Bacillus_megaterium_DSM319_SEED_model (yw595/SEED), a genome-scale metabolic model of Priestia megaterium. It holds 19 reactions and 34 genes.
The model file names no subsystems; reactions are grouped by the subsystem or pathway that their identifiers have in BiGG, VMH, KEGG or MetaCyc, so a group may be only a fragment of its pathway.

- NAD + beta-D-Glucose <=> NADH + H+ + Gluconolactone in the cytosol. beta-D-Glucose:NAD+ 1-oxoreductase (EC 1.1.1.47), encoded by (peg.755) or (peg.1231) or (peg.3356) or (peg.1741) or (peg.975).
- NADP + beta-D-Glucose <=> NADPH + H+ + Gluconolactone in the cytosol. beta-D-Glucose:NADP+ 1-oxoreductase (EC 1.1.1.47), encoded by (peg.755) or (peg.1231) or (peg.3356) or (peg.1741) or (peg.975).
- H2O + Gluconolactone <=> H+ + GLCN in the cytosol. D-Glucono-1,5-lactone lactonohydrolase (EC 3.1.1.17), encoded by peg.2331.
- ATP + GLCN <=> ADP + 6-Phospho-D-gluconate in the cytosol. ATP:D-Gluconate 6-phosphotransferase (EC 2.7.1.12), encoded by peg.670.
- NADP + 6-Phospho-D-gluconate => NADPH + CO2 + D-Ribulose5-phosphate in the cytosol. 6-Phospho-D-gluconate:NADP+ 2-oxidoreductase (decarboxylating) (EC 1.1.1.351, 1.1.1.44), encoded by (peg.3245) or (peg.669) or (peg.5176) or (peg.1244).
- Formaldehyde + D-Ribulose5-phosphate <=> D-arabino-6-Phospho-hex-3-ulose in the cytosol. D-arabino-3-Hexulose 6-phosphate formaldehyde-lyase (EC 4.1.2.-), encoded by (peg.1446) or (peg.811) or (peg.2952).
- D-Ribulose5-phosphate <=> D-Xylulose5-phosphate in the cytosol. D-Ribulose-5-phosphate 3-epimerase (EC 5.1.3.1), encoded by peg.4217.
- Glyceraldehyde3-phosphate + Sedoheptulose7-phosphate <=> ribose-5-phosphate + D-Xylulose5-phosphate in the cytosol. Sedoheptulose-7-phosphate:D-glyceraldehyde-3-phosphate (EC 2.2.1.1), encoded by (peg.4068) or (peg.3246).
- ATP + ribose-5-phosphate <=> AMP + PRPP in the cytosol. ATP:D-ribose-5-phosphate pyrophosphotransferase (EC 2.7.6.1), encoded by peg.46.
- ribose-5-phosphate <=> D-Ribulose5-phosphate in the cytosol. D-Ribose-5-phosphate ketol-isomerase (EC 5.3.1.6), encoded by (peg.5126) or (peg.954).
- ATP + D-Ribose <=> ADP + ribose-5-phosphate in the cytosol. ATP:D-ribose 5-phosphotransferase (EC 2.7.1.15), encoded by peg.843.
- Ribose 1-phosphate <=> ribose-5-phosphate in the cytosol. D-Ribose 1,5-phosphomutase (EC 5.4.2.7), encoded by peg.4379.
- H2O + 6-phospho-D-glucono-1-5-lactone <=> H+ + 6-Phospho-D-gluconate in the cytosol. 6-Phospho-D-glucono-1,5-lactone lactonohydrolase (EC 3.1.1.31), encoded by peg.253.
- deoxyribose-1-phosphate <=> deoxyribose-5-phosphate in the cytosol. 2-Deoxy-D-ribose 1-phosphate 1,5-phosphomutase (EC 5.4.2.7), encoded by peg.4379.
- deoxyribose-5-phosphate <=> Acetaldehyde + Glyceraldehyde3-phosphate in the cytosol. 2-Deoxy-D-ribose-5-phosphate acetaldehyde-lyase (EC 4.1.2.4), encoded by peg.2791.
- Glyceraldehyde3-phosphate + Sedoheptulose7-phosphate <=> D-fructose-6-phosphate + D-Erythrose4-phosphate in the cytosol. Sedoheptulose-7-phosphate:D-glyceraldehyde-3-phosphate (EC 2.2.1.2), encoded by (peg.2240) or (peg.3244) or (peg.5139) or (peg.1791).
- 2-Keto-3-deoxy-6-phosphogluconate <=> Pyruvate + Glyceraldehyde3-phosphate in the cytosol. 2-dehydro-3-deoxy-D-gluconate-6-phosphate (EC 4.1.2.-, 4.1.2.14), encoded by (peg.1416 and peg.2954) or (peg.2954).
- ADP + deoxyribose-5-phosphate <=> ATP + Thyminose in the cytosol. Deoxyribokinase (EC 2.7.1.15), encoded by peg.843.
- NADP + beta-D-Glucose 6-phosphate <=> NADPH + H+ + 6-phospho-D-glucono-1-5-lactone in the cytosol. beta-D-Glucose-6-phosphate:NADP+ 1-oxoreductase (EC 1.1.1.49), encoded by (peg.1860) or (peg.3247) or (peg.1444) or (peg.5175).

Genes: peg.4068, peg.3246, peg.46, peg.755, peg.1231, peg.3356, peg.1741, peg.975, peg.1446, peg.811, peg.2952, peg.2240, peg.3244, peg.5139, peg.1791, peg.4217, peg.5126, peg.954, peg.4379, peg.2791, peg.1860, peg.3247, peg.1444, peg.5175, peg.843, peg.3245, peg.669, peg.5176, peg.1244, peg.670, peg.1416, peg.2954, peg.2331, peg.253